De Novo Triacylglycerol Biosynthesis TG(a-25:0/14:0/a-21:0) (SMP0038838, PW039742)

Organism: Homo sapiens
Category: Metabolic

Summary:
A triglyceride (TG, triacylglycerol, TAG, or triacylglyceride) is an ester derived from glycerol and three fatty acids. Triglycerides are the main constituents of body fat in humans and other animals, as well as vegetable fat. They are also present in the blood to enable the bidirectional transference of adipose fat and blood glucose from the liver, and are a major component of human skin oils. (Wikipedia) De novo biosynthesis of triglycerides is also known as the phosphatidic acid pathway, and it is mainly associated with the liver and adipose tissue. All membrane-localized enzymes are coloured dark green in the image. First, dihydroxyacetone phosphate (or glycerone phosphate) from glycolysis is used by the cytosolic enzyme glycerol-3-phosphate dehydrogenase [NAD(+)] to synthesize sn-glycerol 3-phosphate. Second, the mitochondrial outer membrane enzyme glycerol-3-phosphate acyltransferase esterifies an acyl-group to the sn-1 position of sn-glycerol 3-phosphate to form 1-acyl-sn-glycerol 3-phosphate (lysophosphatidic acid or LPA). The next three steps are localized to the endoplasmic reticulum membrane. The enzyme 1-acyl-sn-glycerol-3-phosphate acyltransferase converts LPA into phosphatidic acid (1,2-diacyl-sn-glycerol 3-phosphate) by esterifying an acyl-group to the sn-2 position of the glycerol backbone. Next, magnesium-dependent phosphatidate phosphatase catalyzes the conversion of phosphatidic acid into diacylglycerol. Last, the enzyme diacylglycerol O-acyltransferase synthesizes triacylglycerol from diacylglycerol and a fatty acyl-CoA.

Steps:
1. NADH + Dihydroxyacetone phosphate + Hydrogen Ion => NAD + Glycerol 3-phosphate; catalyst: Glycerol-3-phosphate dehydrogenase [NAD(+)], cytoplasmic (GPD1)
2. Anteisopentacosanoyl-CoA + Glycerol 3-phosphate => Coenzyme A + LPA(a-25:0/0:0); catalyst: Glycerol-3-phosphate acyltransferase 1, mitochondrial (GPAM)
3. LPA(a-25:0/0:0) + Tetradecanoyl-CoA => Coenzyme A + PA(a-25:0/14:0); catalyst: 1-acyl-sn-glycerol-3-phosphate acyltransferase alpha (AGPAT1)
4. Water + PA(a-25:0/14:0) => DG(a-25:0/14:0/0:0) + Phosphate; catalyst: Phosphatidate phosphatase LPIN1 (LPIN1)
5. Anteisoheneicosanoyl-CoA + DG(a-25:0/14:0/0:0) => Coenzyme A + TG(a-25:0/14:0/a-21:0); catalyst: Diacylglycerol O-acyltransferase 1 (DGAT1)

Linked pathways:
Glycolysis via Dihydroxyacetone phosphate

Proteins:
Glycerol-3-phosphate acyltransferase 1, mitochondrial (GPAM, Q9HCL2); Glycerol-3-phosphate dehydrogenase [NAD(+)], cytoplasmic (GPD1, P21695); 1-acyl-sn-glycerol-3-phosphate acyltransferase alpha (AGPAT1, Q99943); Diacylglycerol O-acyltransferase 1 (DGAT1, O75907); Phosphatidate phosphatase LPIN1 (LPIN1, Q14693)

Metabolites:
Anteisoheneicosanoyl-CoA; Anteisopentacosanoyl-CoA; Coenzyme A; DG(a-25:0/14:0/0:0); Dihydroxyacetone phosphate; Glycerol 3-phosphate; Hydrogen Ion; LPA(a-25:0/0:0); NAD; NADH; PA(a-25:0/14:0); Phosphate; TG(a-25:0/14:0/a-21:0); Tetradecanoyl-CoA; Water

References:
PMID 18238778, PMID 21873652, PMID 16214399, PMID 8944226, PMID 24549054, PMID 7772607, PMID 14702039, PMID 17974005